One subsystem of Eubacterium_hallii_DSM_3353_SEED_model (Waschina/gapseqEval), a genome-scale metabolic model of Anaerobutyricum hallii DSM 3353: 3 reactions and 6 genes.
The model file names no subsystems; reactions are grouped by the subsystem or pathway that their identifiers have in BiGG, VMH, KEGG or MetaCyc, so a group may be only a fragment of its pathway.

1. ATP:D-fructose-6-phosphate 1-phosphotransferase, EC 2.7.1.11
   ATP + D-fructose-6-phosphate <-> ADP + H+ + D-fructose-1,6-bisphosphate  (cytosol_0)
   Genes: fig|411469.11.peg.972 or fig|411469.11.peg.2360

2. D-Fructose-1,6-bisphosphate 1-phosphohydrolase, EC 3.1.3.11
   H2O + D-fructose-1,6-bisphosphate -> Phosphate + D-fructose-6-phosphate  (cytosol_0)
   Genes: fig|411469.11.peg.1511 or fig|411469.11.peg.413

3. D fructose 1 6 bisphosphate D glyceraldehyde 3 phosphate lyase glycerone phosphate forming, EC 4.1.2.13
   D-fructose-1,6-bisphosphate <-> Glycerone-phosphate + Glyceraldehyde3-phosphate  (cytosol_0)
   Genes: fig|411469.11.peg.1252 or fig|411469.11.peg.1283

Genes: fig|411469.11.peg.972, fig|411469.11.peg.2360, fig|411469.11.peg.1511, fig|411469.11.peg.413, fig|411469.11.peg.1252, fig|411469.11.peg.1283

Subsystem: Methane metabolism